Transport, Outer Membrane Porin in Escherichia coli (genome 562.33462) (part 1 of 2)
Subsystem of BiGGr 562_33462, a genome-scale metabolic model of Escherichia coli (genome 562.33462). It holds 268 reactions and 9 genes.
The model file names no subsystems; reactions are grouped by the subsystem or pathway that their identifiers have in BiGG, VMH, KEGG or MetaCyc, so a group may be only a fragment of its pathway.

- meso-2,6-diaminopimelic acid dizwitterion [extracellular space] <=> meso-2,6-diaminopimelic acid dizwitterion [periplasm]. meso-2,6-Diaminoheptanedioate transport via diffusion (extracellular to periplasm), encoded by BJEAFBPL_01137 or BJEAFBPL_01833 or BJEAFBPL_02255 or BJEAFBPL_03154.
- trans-3-coumarate [extracellular space] <=> trans-3-coumarate [periplasm]. 3-hydroxycinnamic acid transport via diffusion (extracellular to periplasm), encoded by BJEAFBPL_01137 or BJEAFBPL_01833 or BJEAFBPL_02255 or BJEAFBPL_03154.
- 3-(3-hydroxyphenyl)propanoate [extracellular space] <=> 3-(3-hydroxyphenyl)propanoate [periplasm]. 3-(3-hydroxyphenyl)propionate transport via diffusion (extracellular to periplasm), encoded by BJEAFBPL_01833 or BJEAFBPL_02255 or BJEAFBPL_03154 or BJEAFBPL_01137.
- acetate [extracellular space] <=> acetate [periplasm]. Acetate transport via diffusion (extracellular to periplasm), encoded by BJEAFBPL_01137 or BJEAFBPL_01833 or BJEAFBPL_02255 or BJEAFBPL_03154.
- acetaldehyde [extracellular space] <=> acetaldehyde [periplasm]. acetaldehyde transport via diffusion (extracellular to periplasm), encoded by BJEAFBPL_01137 or BJEAFBPL_01833 or BJEAFBPL_02255 or BJEAFBPL_03154.
- N-acetyl-D-mannosamine [extracellular space] <=> N-acetyl-D-mannosamine [periplasm]. N-acetyl-D-mannosamine transport via diffusion (extracellular to periplasm), encoded by BJEAFBPL_03154 or BJEAFBPL_01137 or BJEAFBPL_01833 or BJEAFBPL_02255.
- L-glutamate(1-) [extracellular space] <=> L-glutamate(1-) [periplasm]. L-glutamate transport via diffusion (extracellular to periplasm), encoded by BJEAFBPL_01137 or BJEAFBPL_01833 or BJEAFBPL_02255 or BJEAFBPL_03154.
- glycine [extracellular space] <=> glycine [periplasm]. Glycine transport via diffusion (extracellular to periplasm), encoded by BJEAFBPL_01137 or BJEAFBPL_01833 or BJEAFBPL_02255 or BJEAFBPL_03154.
- D-glyceraldehyde [extracellular space] <=> D-glyceraldehyde [periplasm]. Glyceraldehyde transport via diffusion (extracellular to periplasm), encoded by BJEAFBPL_01137 or BJEAFBPL_01833 or BJEAFBPL_02255 or BJEAFBPL_03154.
- glycine betaine [extracellular space] <=> glycine betaine [periplasm]. Glycine betaine transport via diffusion (extracellular to periplasm), encoded by BJEAFBPL_01137 or BJEAFBPL_01833 or BJEAFBPL_02255 or BJEAFBPL_03154.
- glycerol [extracellular space] <=> glycerol [periplasm]. glycerol transport via diffusion (extracellular to periplasm), encoded by BJEAFBPL_01137 or BJEAFBPL_01833 or BJEAFBPL_02255 or BJEAFBPL_03154.
- sn-glycerol 3-phosphate(2-) [extracellular space] <=> sn-glycerol 3-phosphate(2-) [periplasm]. Glycerol-3-phosphate transport via diffusion (extracellular to periplasm), encoded by BJEAFBPL_01137 or BJEAFBPL_01833 or BJEAFBPL_02255 or BJEAFBPL_03154.
- glycolate [extracellular space] <=> glycolate [periplasm]. glycolate transport via diffusion (extracellular to periplasm), encoded by BJEAFBPL_01137 or BJEAFBPL_01833 or BJEAFBPL_02255 or BJEAFBPL_03154.
- GTP(4-) [extracellular space] <=> GTP(4-) [periplasm]. GTP transport via diffusion (extracellular to periplasm), encoded by BJEAFBPL_02255 or BJEAFBPL_03154 or BJEAFBPL_01137 or BJEAFBPL_01833.
- hydron [extracellular space] <=> hydron [periplasm]. proton transport via diffusion (extracellular to periplasm), encoded by BJEAFBPL_01137 or BJEAFBPL_01833 or BJEAFBPL_02255 or BJEAFBPL_03154.
- dihydrogen [extracellular space] <=> dihydrogen [periplasm]. hydrogen transport via diffusion (extracellular to periplasm), encoded by BJEAFBPL_01137 or BJEAFBPL_01833 or BJEAFBPL_02255 or BJEAFBPL_03154.
- H2O [extracellular space] <=> H2O [periplasm]. H2O transport via diffusion (extracellular to periplasm), encoded by BJEAFBPL_00304 or BJEAFBPL_02227 or BJEAFBPL_01861 or BJEAFBPL_03154 or BJEAFBPL_01137 or BJEAFBPL_02255 or BJEAFBPL_01833.
- cadaverine(2+) [extracellular space] <=> cadaverine(2+) [periplasm]. 1,5-Diaminopentane transport via diffusion (extracellular to periplasm), encoded by BJEAFBPL_01137 or BJEAFBPL_01833 or BJEAFBPL_02255 or BJEAFBPL_03154.
- (S)-propane-1,2-diol [extracellular space] <=> (S)-propane-1,2-diol [periplasm]. (S)-Propane-1,2-diol transport via diffusion (extracellular to periplasm), encoded by BJEAFBPL_01137 or BJEAFBPL_01833 or BJEAFBPL_02255 or BJEAFBPL_03154.
- 2-dehydro-3-deoxy-D-gluconate [extracellular space] <=> 2-dehydro-3-deoxy-D-gluconate [periplasm]. 2-dehydro-3-deoxy-D-gluconate transport via diffusion (extracellular to periplasm), encoded by BJEAFBPL_01137 or BJEAFBPL_01833 or BJEAFBPL_02255 or BJEAFBPL_03154.
- aldehydo-D-galacturonate [extracellular space] <=> aldehydo-D-galacturonate [periplasm]. D-galacturonate transport via diffusion (extracellular to periplasm), encoded by BJEAFBPL_01137 or BJEAFBPL_01833 or BJEAFBPL_02255 or BJEAFBPL_03154.
- alpha-D-galactose [extracellular space] <=> alpha-D-galactose [periplasm]. D-galactose transport via diffusion (extracellular to periplasm), encoded by BJEAFBPL_01137 or BJEAFBPL_01833 or BJEAFBPL_02255 or BJEAFBPL_03154.
- galactarate(2-) [extracellular space] <=> galactarate(2-) [periplasm]. D-galactarte transport via diffusion (extracellular to periplasm), encoded by BJEAFBPL_01137 or BJEAFBPL_01833 or BJEAFBPL_02255 or BJEAFBPL_03154.
- D-galactonate [extracellular space] <=> D-galactonate [periplasm]. D-galactonate transport via diffusion (extracellular to periplasm), encoded by BJEAFBPL_01137 or BJEAFBPL_01833 or BJEAFBPL_02255 or BJEAFBPL_03154.
- galactitol [extracellular space] <=> galactitol [periplasm]. Galactitol transport via diffusion (extracellular to periplasm), encoded by BJEAFBPL_01137 or BJEAFBPL_01833 or BJEAFBPL_02255 or BJEAFBPL_03154.
- 2-ammonio-2-deoxy-D-glucopyranose [extracellular space] <=> 2-ammonio-2-deoxy-D-glucopyranose [periplasm]. D-glucosamine transport via diffusion (extracellular to periplasm), encoded by BJEAFBPL_01137 or BJEAFBPL_01833 or BJEAFBPL_02255 or BJEAFBPL_03154.
- 4-(trimethylammonio)butanoate [extracellular space] <=> 4-(trimethylammonio)butanoate [periplasm]. gamma-butyrobetaine transport via diffusion (extracellular to periplasm), encoded by BJEAFBPL_01137 or BJEAFBPL_01833 or BJEAFBPL_02255 or BJEAFBPL_03154.
- 3H-indole [extracellular space] <=> 3H-indole [periplasm]. Indole transport via diffusion (extracellular to periplasm), encoded by BJEAFBPL_01137 or BJEAFBPL_01833 or BJEAFBPL_02255 or BJEAFBPL_03154.
- (S)-lactate [extracellular space] <=> (S)-lactate [periplasm]. L-lactate transport via diffusion (extracellular to periplasm), encoded by BJEAFBPL_01833 or BJEAFBPL_02255 or BJEAFBPL_03154 or BJEAFBPL_01137.
- L-histidine zwitterion [extracellular space] <=> L-histidine zwitterion [periplasm]. L-histidine transport via diffusion (extracellular to periplasm), encoded by BJEAFBPL_01137 or BJEAFBPL_01833 or BJEAFBPL_02255 or BJEAFBPL_03154.
- hexanoate [extracellular space] <=> hexanoate [periplasm]. Hexanoate transport via diffusion (extracellular to periplasm), encoded by BJEAFBPL_01137 or BJEAFBPL_01833 or BJEAFBPL_02255 or BJEAFBPL_03154.
- hypoxanthine [extracellular space] <=> hypoxanthine [periplasm]. Hypoxanthine transport via diffusion (extracellular to periplasm), encoded by BJEAFBPL_03154 or BJEAFBPL_01137 or BJEAFBPL_01833 or BJEAFBPL_02255.
- L-idonate [extracellular space] <=> L-idonate [periplasm]. L-idonate transport via diffusion (extracellular to periplasm), encoded by BJEAFBPL_01137 or BJEAFBPL_01833 or BJEAFBPL_02255 or BJEAFBPL_03154.
- L-isoleucine zwitterion [extracellular space] <=> L-isoleucine zwitterion [periplasm]. L-isoleucine transport via diffusion (extracellular to periplasm), encoded by BJEAFBPL_01137 or BJEAFBPL_01833 or BJEAFBPL_02255 or BJEAFBPL_03154.
- myo-inositol [extracellular space] <=> myo-inositol [periplasm]. inositol transport via diffusion (extracellular to periplasm), encoded by BJEAFBPL_01137 or BJEAFBPL_01833 or BJEAFBPL_02255 or BJEAFBPL_03154.
- potassium(1+) [extracellular space] <=> potassium(1+) [periplasm]. potassium transport via diffusion (extracellular to periplasm), encoded by BJEAFBPL_01137 or BJEAFBPL_01833 or BJEAFBPL_02255 or BJEAFBPL_03154.
- D-glucarate(2-) [extracellular space] <=> D-glucarate(2-) [periplasm]. D-glucarate transport via diffusion (extracellular to periplasm), encoded by BJEAFBPL_01137 or BJEAFBPL_01833 or BJEAFBPL_02255 or BJEAFBPL_03154.
- D-gluconate [extracellular space] <=> D-gluconate [periplasm]. D-gluconate transport via diffusion (extracellular to periplasm), encoded by BJEAFBPL_01137 or BJEAFBPL_01833 or BJEAFBPL_02255 or BJEAFBPL_03154.
- D-glucopyranuronate [extracellular space] <=> D-glucopyranuronate [periplasm]. D-glucuronat transport via diffusion (extracellular to periplasm), encoded by BJEAFBPL_01137 or BJEAFBPL_01833 or BJEAFBPL_02255 or BJEAFBPL_03154.
- L-glutamine [extracellular space] <=> L-glutamine [periplasm]. L-glutamine transport via diffusion (extracellular to periplasm), encoded by BJEAFBPL_01833 or BJEAFBPL_02255 or BJEAFBPL_03154 or BJEAFBPL_01137.
- dioxygen [extracellular space] <=> dioxygen [periplasm]. oxygen transport via diffusion (extracellular to periplasm), encoded by BJEAFBPL_01137 or BJEAFBPL_01833 or BJEAFBPL_02255 or BJEAFBPL_03154.
- octanoate [extracellular space] <=> octanoate [periplasm]. Octanoate transport via diffusion (extracellular to periplasm), encoded by BJEAFBPL_01137 or BJEAFBPL_01833 or BJEAFBPL_02255 or BJEAFBPL_03154.
- (R)-lactate [extracellular space] <=> (R)-lactate [periplasm]. D-lactate transport via diffusion (extracellular to periplasm), encoded by BJEAFBPL_01137 or BJEAFBPL_01833 or BJEAFBPL_02255 or BJEAFBPL_03154.
- L-ornithinium(1+) [extracellular space] <=> L-ornithinium(1+) [periplasm]. ornithine transport via diffusion (extracellular to periplasm), encoded by BJEAFBPL_01137 or BJEAFBPL_01833 or BJEAFBPL_02255 or BJEAFBPL_03154.
- fructosyllysine(1+) [extracellular space] <=> fructosyllysine(1+) [periplasm]. fructoselysine transporter via diffusion (extracellular), encoded by BJEAFBPL_01137 or BJEAFBPL_01833 or BJEAFBPL_02255 or BJEAFBPL_03154.
- D-glucopyranose [extracellular space] => D-glucopyranose [periplasm]. glucose transport via diffusion (extracellular to periplasm), encoded by BJEAFBPL_00488.
- L-aspartate(1-) [extracellular space] <=> L-aspartate(1-) [periplasm]. L-aspartate transport via diffusion (extracellular to periplasm), encoded by BJEAFBPL_01137 or BJEAFBPL_01833 or BJEAFBPL_02255 or BJEAFBPL_03154.
- L-phenylalanine zwitterion [extracellular space] <=> L-phenylalanine zwitterion [periplasm]. L-phenylalanine transport via diffusion (extracellular to periplasm), encoded by BJEAFBPL_01137 or BJEAFBPL_01833 or BJEAFBPL_02255 or BJEAFBPL_03154.
- phosphate [extracellular space] <=> phosphate [periplasm]. phosphate transport via diffusion (extracellular to periplasm), encoded by BJEAFBPL_01137 or BJEAFBPL_01833 or BJEAFBPL_02255 or BJEAFBPL_03154.
- L-rhamnopyranose [extracellular space] <=> L-rhamnopyranose [periplasm]. L-rhamnose transport via diffusion (extracellular to periplasm), encoded by BJEAFBPL_01137 or BJEAFBPL_03154 or BJEAFBPL_01833 or BJEAFBPL_02255.
- lactose [extracellular space] <=> lactose [periplasm]. Lactose transport via diffusion (extracellular to periplasm), encoded by BJEAFBPL_01137 or BJEAFBPL_01833 or BJEAFBPL_02255 or BJEAFBPL_03154.
- L-leucine zwitterion [extracellular space] <=> L-leucine zwitterion [periplasm]. L-leucine transport via diffusion (extracellular to periplasm), encoded by BJEAFBPL_01137 or BJEAFBPL_01833 or BJEAFBPL_02255 or BJEAFBPL_03154.
- L-lysinium(1+) [extracellular space] <=> L-lysinium(1+) [periplasm]. L-lysine transport via diffusion (extracellular to periplasm), encoded by BJEAFBPL_01137 or BJEAFBPL_01833 or BJEAFBPL_02255 or BJEAFBPL_03154.
- L-lyxopyranose [extracellular space] <=> L-lyxopyranose [periplasm]. L-Lyxose transport via diffusion (extracellular to periplasm), encoded by BJEAFBPL_01137 or BJEAFBPL_01833 or BJEAFBPL_02255 or BJEAFBPL_03154.
- D-mannopyranose [extracellular space] <=> D-mannopyranose [periplasm]. D-mannose transport via diffusion (extracellular to periplasm), encoded by BJEAFBPL_01137 or BJEAFBPL_01833 or BJEAFBPL_02255 or BJEAFBPL_03154.
- alpha-D-mannose 6-phosphate(2-) [extracellular space] <=> alpha-D-mannose 6-phosphate(2-) [periplasm]. Mannose 6-phosphate transport via diffusion (extracellular to periplasm), encoded by BJEAFBPL_03154 or BJEAFBPL_01137 or BJEAFBPL_01833 or BJEAFBPL_02255.
- melibiose [extracellular space] <=> melibiose [periplasm]. melibiose transport via diffusion (extracellular to periplasm), encoded by BJEAFBPL_01137 or BJEAFBPL_01833 or BJEAFBPL_02255 or BJEAFBPL_03154.
- dimethyl sulfoxide [extracellular space] <=> dimethyl sulfoxide [periplasm]. Dimethyl sulfoxide transport via diffusion (extracellular to periplasm), encoded by BJEAFBPL_01137 or BJEAFBPL_01833 or BJEAFBPL_02255 or BJEAFBPL_03154.
- beta-D-fructofuranose [extracellular space] <=> beta-D-fructofuranose [periplasm]. D-fructose transport via diffusion (extracellular to periplasm), encoded by BJEAFBPL_01137 or BJEAFBPL_01833 or BJEAFBPL_02255 or BJEAFBPL_03154.
- alpha-L-fucose [extracellular space] <=> alpha-L-fucose [periplasm]. L-fucose transport via diffusion (extracellular to periplasm), encoded by BJEAFBPL_01137 or BJEAFBPL_01833 or BJEAFBPL_02255 or BJEAFBPL_03154.
- fumarate(2-) [extracellular space] <=> fumarate(2-) [periplasm]. Fumarate transport via diffusion (extracellular to periplasm), encoded by BJEAFBPL_01137 or BJEAFBPL_01833 or BJEAFBPL_02255 or BJEAFBPL_03154.
- iron(2+) [extracellular space] <=> iron(2+) [periplasm]. iron (II) transport via diffusion (extracellular to periplasm), encoded by BJEAFBPL_02255 or BJEAFBPL_03154 or BJEAFBPL_01137 or BJEAFBPL_01833.
- NMN(-) [extracellular space] <=> NMN(-) [periplasm]. NMN transport via diffusion (extracellular to periplasm), encoded by BJEAFBPL_01137 or BJEAFBPL_01833 or BJEAFBPL_02255 or BJEAFBPL_03154.
- nitrite [extracellular space] <=> nitrite [periplasm]. nitrite transport via diffusion (extracellular to periplasm), encoded by BJEAFBPL_01137 or BJEAFBPL_01833 or BJEAFBPL_02255 or BJEAFBPL_03154.
- 2',3'-cyclic AMP(1-) [extracellular space] <=> 2',3'-cyclic AMP(1-) [periplasm]. 23cAMP transport via diffusion (extracellular to periplasm), encoded by BJEAFBPL_01137 or BJEAFBPL_01833 or BJEAFBPL_02255 or BJEAFBPL_03154.
- 2',3'-cyclic CMP(1-) [extracellular space] <=> 2',3'-cyclic CMP(1-) [periplasm]. 23cCMP transport via diffusion (extracellular to periplasm), encoded by BJEAFBPL_01137 or BJEAFBPL_01833 or BJEAFBPL_02255 or BJEAFBPL_03154.
- 2',3'-cyclic UMP(1-) [extracellular space] <=> 2',3'-cyclic UMP(1-) [periplasm]. 23cUMP transport via diffusion (extracellular to periplasm), encoded by BJEAFBPL_01137 or BJEAFBPL_01833 or BJEAFBPL_02255 or BJEAFBPL_03154.
- 2',3'-cyclic GMP(1-) [extracellular space] <=> 2',3'-cyclic GMP(1-) [periplasm]. 23cGMP transport via diffusion (extracellular to periplasm), encoded by BJEAFBPL_01137 or BJEAFBPL_01833 or BJEAFBPL_02255 or BJEAFBPL_03154.
- 3'-AMP(2-) [extracellular space] <=> 3'-AMP(2-) [periplasm]. 3AMP transport via diffusion (extracellular to periplasm), encoded by BJEAFBPL_01137 or BJEAFBPL_01833 or BJEAFBPL_02255 or BJEAFBPL_03154.
- 3'-CMP(2-) [extracellular space] <=> 3'-CMP(2-) [periplasm]. 3CMP transport via diffusion (extracellular to periplasm), encoded by BJEAFBPL_01137 or BJEAFBPL_01833 or BJEAFBPL_02255 or BJEAFBPL_03154.
- GDP(3-) [extracellular space] <=> GDP(3-) [periplasm]. GDP transport via diffusion (extracellular to periplasm), encoded by BJEAFBPL_01833 or BJEAFBPL_02255 or BJEAFBPL_03154 or BJEAFBPL_01137.
- trimethylammonium [extracellular space] <=> trimethylammonium [periplasm]. Trimethylamine transport via diffusion (extracellular to periplasm), encoded by BJEAFBPL_01137 or BJEAFBPL_01833 or BJEAFBPL_02255 or BJEAFBPL_03154.
- trimethylamine N-oxide [extracellular space] <=> trimethylamine N-oxide [periplasm]. Trimethylamine N-oxide transport via diffusion (extracellular to periplasm), encoded by BJEAFBPL_01137 or BJEAFBPL_01833 or BJEAFBPL_02255 or BJEAFBPL_03154.
- alpha,alpha-trehalose [extracellular space] <=> alpha,alpha-trehalose [periplasm]. trehalose transport via diffusion (extracellular to periplasm), encoded by BJEAFBPL_01137 or BJEAFBPL_01833 or BJEAFBPL_02255 or BJEAFBPL_03154.
- L-tryptophan zwitterion [extracellular space] <=> L-tryptophan zwitterion [periplasm]. L-tryptophan transport via diffusion (extracellular to periplasm), encoded by BJEAFBPL_01137 or BJEAFBPL_01833 or BJEAFBPL_02255 or BJEAFBPL_03154.
- (R)-pantothenate [extracellular space] <=> (R)-pantothenate [periplasm]. Pantothenate transport via diffusion (extracellular to periplasm), encoded by BJEAFBPL_01137 or BJEAFBPL_01833 or BJEAFBPL_02255 or BJEAFBPL_03154.
- L-tyrosine [extracellular space] <=> L-tyrosine [periplasm]. L-tyrosine transport via diffusion (extracellular to periplasm), encoded by BJEAFBPL_01137 or BJEAFBPL_01833 or BJEAFBPL_02255 or BJEAFBPL_03154.
- uracil [extracellular space] <=> uracil [periplasm]. uracil transport via diffusion (extracellular to periplasm), encoded by BJEAFBPL_01137 or BJEAFBPL_01833 or BJEAFBPL_02255 or BJEAFBPL_03154.
- carbamimidic acid [extracellular space] <=> carbamimidic acid [periplasm]. Urea transport via diffusion (extracellular to periplasm), encoded by BJEAFBPL_01137 or BJEAFBPL_01833 or BJEAFBPL_02255 or BJEAFBPL_03154.
- ethanesulfonate [extracellular space] <=> ethanesulfonate [periplasm]. ethanesulfonate transport via diffusion (extracellular to periplasm), encoded by BJEAFBPL_01137 or BJEAFBPL_01833 or BJEAFBPL_02255 or BJEAFBPL_03154.
- butane-1-sulfonate [extracellular space] <=> butane-1-sulfonate [periplasm]. butanesulfonate transport via diffusion (extracellular to periplasm), encoded by BJEAFBPL_01137 or BJEAFBPL_01833 or BJEAFBPL_02255 or BJEAFBPL_03154.
- (R)-lipoic acid [extracellular space] <=> (R)-lipoic acid [periplasm]. lipoate transport via diffusion (extracellular to periplasm), encoded by BJEAFBPL_02255 or BJEAFBPL_03154 or BJEAFBPL_01833 or BJEAFBPL_01137.
- L-valine zwitterion [extracellular space] <=> L-valine zwitterion [periplasm]. L-valine transport via diffusion (extracellular to periplasm), encoded by BJEAFBPL_01137 or BJEAFBPL_01833 or BJEAFBPL_02255 or BJEAFBPL_03154.
- 7H-xanthine [extracellular space] <=> 7H-xanthine [periplasm]. xanthine transport via diffusion (extracellular to periplasm), encoded by BJEAFBPL_01137 or BJEAFBPL_01833 or BJEAFBPL_02255 or BJEAFBPL_03154.
- D-xylopyranose [extracellular space] <=> D-xylopyranose [periplasm]. D-xylose transport via diffusion (extracellular to periplasm), encoded by BJEAFBPL_01137 or BJEAFBPL_01833 or BJEAFBPL_02255 or BJEAFBPL_03154.
- 3-phenylpropionate [extracellular space] <=> 3-phenylpropionate [periplasm]. 3-phenylpropionate transport via diffusion (extracellular to periplasm), encoded by BJEAFBPL_01137 or BJEAFBPL_01833 or BJEAFBPL_02255 or BJEAFBPL_03154.
- gamma-aminobutyric acid [extracellular space] <=> gamma-aminobutyric acid [periplasm]. 4-aminobutyrate transport via diffusion (extracellular to periplasm), encoded by BJEAFBPL_01137 or BJEAFBPL_01833 or BJEAFBPL_02255 or BJEAFBPL_03154.
- hydrogenphosphite [extracellular space] <=> hydrogenphosphite [periplasm]. Phosphonate transport via diffusion (extracellular to periplasm), encoded by BJEAFBPL_01137 or BJEAFBPL_01833 or BJEAFBPL_02255 or BJEAFBPL_03154.
- beta-D-galactose [extracellular space] <=> beta-D-galactose [periplasm]. beta D-galactose transport via diffusion (extracellular to periplasm), encoded by BJEAFBPL_03154 or BJEAFBPL_01137 or BJEAFBPL_01833 or BJEAFBPL_02255.
- 1,4-butanediammonium [extracellular space] <=> 1,4-butanediammonium [periplasm]. putrescine transport via diffusion (extracellular to periplasm), encoded by BJEAFBPL_01137 or BJEAFBPL_01833 or BJEAFBPL_02255 or BJEAFBPL_03154.
- pyruvate [extracellular space] <=> pyruvate [periplasm]. pyruvate transport via diffusion (extracellular to periplasm), encoded by BJEAFBPL_01137 or BJEAFBPL_01833 or BJEAFBPL_02255 or BJEAFBPL_03154.
- sulfonatoacetate [extracellular space] <=> sulfonatoacetate [periplasm]. sulfoaceate transport via diffusion (extracellular to periplasm), encoded by BJEAFBPL_02255 or BJEAFBPL_03154 or BJEAFBPL_01137 or BJEAFBPL_01833.
- D-serine [extracellular space] <=> D-serine [periplasm]. D-serine transport via diffusion (extracellular to periplasm), encoded by BJEAFBPL_01137 or BJEAFBPL_01833 or BJEAFBPL_02255 or BJEAFBPL_03154.
- L-serine [extracellular space] <=> L-serine [periplasm]. L-serine transport via diffusion (extracellular to periplasm), encoded by BJEAFBPL_01137 or BJEAFBPL_01833 or BJEAFBPL_02255 or BJEAFBPL_03154.
- nitric oxide [extracellular space] <=> nitric oxide [periplasm]. nitric oxide transport via diffusion (extracellular to periplasm), encoded by BJEAFBPL_01137 or BJEAFBPL_01833 or BJEAFBPL_02255 or BJEAFBPL_03154.
- dinitrogen oxide [extracellular space] <=> dinitrogen oxide [periplasm]. nitrious oxide transport via diffusion (extracellular to periplasm), encoded by BJEAFBPL_01137 or BJEAFBPL_01833 or BJEAFBPL_02255 or BJEAFBPL_03154.
- 2-phenylethanaminium [extracellular space] <=> 2-phenylethanaminium [periplasm]. phenethylamine transport via diffusion (extracellular to periplasm), encoded by BJEAFBPL_01137 or BJEAFBPL_01833 or BJEAFBPL_02255 or BJEAFBPL_03154.
- phenylacetaldehyde [extracellular space] <=> phenylacetaldehyde [periplasm]. phenethylacetaldehyde transport via diffusion (extracellular to periplasm), encoded by BJEAFBPL_01137 or BJEAFBPL_01833 or BJEAFBPL_02255 or BJEAFBPL_03154.
- N-acetyl-alpha-D-galactosamine 1-phosphate(2-) [extracellular space] <=> N-acetyl-alpha-D-galactosamine 1-phosphate(2-) [periplasm]. N-acetyl-D-galactosamine 1-phosphate transport via diffusion (extracellular to periplasm), encoded by BJEAFBPL_01137 or BJEAFBPL_01833 or BJEAFBPL_02255 or BJEAFBPL_03154.
- N-acetyl-alpha-D-galactosamine [extracellular space] <=> N-acetyl-alpha-D-galactosamine [periplasm]. N-acetyl-D-galactosamine transport via diffusion (extracellular to periplasm), encoded by BJEAFBPL_01137 or BJEAFBPL_01833 or BJEAFBPL_02255 or BJEAFBPL_03154.
- 1-phosphonato-alpha-D-glucuronate(3-) [extracellular space] <=> 1-phosphonato-alpha-D-glucuronate(3-) [periplasm]. D-glucuronate 1-phosphate transport via diffusion (extracellular to periplasm), encoded by BJEAFBPL_01137 or BJEAFBPL_01833 or BJEAFBPL_02255 or BJEAFBPL_03154.
- UDP-alpha-D-glucuronate(3-) [extracellular space] <=> UDP-alpha-D-glucuronate(3-) [periplasm]. UDP-D-glucuronate transport via diffusion (extracellular to periplasm), encoded by BJEAFBPL_01137 or BJEAFBPL_01833 or BJEAFBPL_02255 or BJEAFBPL_03154.
- isethionate [extracellular space] <=> isethionate [periplasm]. isethionate transport via diffusion (extracellular to periplasm), encoded by BJEAFBPL_01137 or BJEAFBPL_01833 or BJEAFBPL_02255 or BJEAFBPL_03154.
- UDP-alpha-D-glucose(2-) [extracellular space] <=> UDP-alpha-D-glucose(2-) [periplasm]. UDPglucose transport via diffusion (extracellular to periplasm), encoded by BJEAFBPL_01137 or BJEAFBPL_01833 or BJEAFBPL_02255 or BJEAFBPL_03154.
- UDP-alpha-D-galactose(2-) [extracellular space] <=> UDP-alpha-D-galactose(2-) [periplasm]. UDPgalactose transport via diffusion (extracellular to periplasm), encoded by BJEAFBPL_01833 or BJEAFBPL_02255 or BJEAFBPL_03154 or BJEAFBPL_01137.
- N-acetyl-alpha-D-glucosamine 1-phosphate(2-) [extracellular space] <=> N-acetyl-alpha-D-glucosamine 1-phosphate(2-) [periplasm]. N-acetyl-D-glucosamine 1-phosphate transport via diffusion (extracellular to periplasm), encoded by BJEAFBPL_01137 or BJEAFBPL_01833 or BJEAFBPL_02255 or BJEAFBPL_03154.
- UDP-N-acetyl-alpha-D-glucosamine(2-) [extracellular space] <=> UDP-N-acetyl-alpha-D-glucosamine(2-) [periplasm]. UDP-N-acetyl-D-glucosamine transport via diffusion (extracellular to periplasm), encoded by BJEAFBPL_01137 or BJEAFBPL_01833 or BJEAFBPL_02255 or BJEAFBPL_03154.
- UDP-N-acetyl-alpha-D-galactosamine(2-) [extracellular space] <=> UDP-N-acetyl-alpha-D-galactosamine(2-) [periplasm]. UDP-N-acetyl-D-galactosamine transport via diffusion (extracellular to periplasm), encoded by BJEAFBPL_01137 or BJEAFBPL_01833 or BJEAFBPL_02255 or BJEAFBPL_03154.
- hydrogen cyanide [extracellular space] <=> hydrogen cyanide [periplasm]. Cyanide transport via diffusion (extracellular to periplasm), encoded by BJEAFBPL_01137 or BJEAFBPL_01833 or BJEAFBPL_02255 or BJEAFBPL_03154.
- sulfite [extracellular space] <=> sulfite [periplasm]. sulfite transport via diffusion (extracellular to periplasm), encoded by BJEAFBPL_01137 or BJEAFBPL_01833 or BJEAFBPL_02255 or BJEAFBPL_03154.
- thiocyanate [extracellular space] <=> thiocyanate [periplasm]. Thiocyanate transport via diffusion (extracellular to periplasm), encoded by BJEAFBPL_01137 or BJEAFBPL_01833 or BJEAFBPL_02255 or BJEAFBPL_03154.
- L-methionine (S)-S-oxide [extracellular space] <=> L-methionine (S)-S-oxide [periplasm]. L-methionine S-oxide diffusion (extracellular), encoded by BJEAFBPL_01137 or BJEAFBPL_01833 or BJEAFBPL_02255 or BJEAFBPL_03154.
- L-methionine (R)-S-oxide [extracellular space] <=> L-methionine (R)-S-oxide [periplasm]. L-methionine R-oxide diffusion (extracellular), encoded by BJEAFBPL_01137 or BJEAFBPL_01833 or BJEAFBPL_02255 or BJEAFBPL_03154.
- 3'-UMP(2-) [extracellular space] <=> 3'-UMP(2-) [periplasm]. 3UMP transport via diffusion (extracellular to periplasm), encoded by BJEAFBPL_01137 or BJEAFBPL_01833 or BJEAFBPL_02255 or BJEAFBPL_03154.
- methanesulfonate [extracellular space] <=> methanesulfonate [periplasm]. methanesulfonate transport via diffusion (extracellular to periplasm), encoded by BJEAFBPL_01137 or BJEAFBPL_01833 or BJEAFBPL_02255 or BJEAFBPL_03154.
- guanosine 3'-monophosphate(2-) [extracellular space] <=> guanosine 3'-monophosphate(2-) [periplasm]. 3GMP transport via diffusion (extracellular to periplasm), encoded by BJEAFBPL_01137 or BJEAFBPL_01833 or BJEAFBPL_02255 or BJEAFBPL_03154.
- sulfate [extracellular space] <=> sulfate [periplasm]. sulfate transport via diffusion (extracellular to periplasm), encoded by BJEAFBPL_01137 or BJEAFBPL_01833 or BJEAFBPL_02255 or BJEAFBPL_03154.
- dopaminium(1+) [extracellular space] <=> dopaminium(1+) [periplasm]. dopamine transport via diffusion (extracellular to periplasm), encoded by BJEAFBPL_01137 or BJEAFBPL_01833 or BJEAFBPL_02255 or BJEAFBPL_03154.
- (4-hydroxyphenyl)acetaldehyde [extracellular space] <=> (4-hydroxyphenyl)acetaldehyde [periplasm]. 4-hydroxyphenylacetaldehyde transport via diffusion (extracellular to periplasm), encoded by BJEAFBPL_01137 or BJEAFBPL_01833 or BJEAFBPL_02255 or BJEAFBPL_03154.
- spermidine(3+) [extracellular space] <=> spermidine(3+) [periplasm]. spermidine transport via diffusion (extracellular to periplasm), encoded by BJEAFBPL_03154 or BJEAFBPL_01137 or BJEAFBPL_01833 or BJEAFBPL_02255.
- ethanolaminium(1+) [extracellular space] <=> ethanolaminium(1+) [periplasm]. ethanolamine transport via diffusion (extracellular), encoded by BJEAFBPL_01137 or BJEAFBPL_01833 or BJEAFBPL_02255 or BJEAFBPL_03154.
- sn-glycero-3-phosphoserine(1-) [extracellular space] <=> sn-glycero-3-phosphoserine(1-) [periplasm]. glycerophosphserine transport via diffusion (extracellular to periplasm), encoded by BJEAFBPL_01137 or BJEAFBPL_01833 or BJEAFBPL_02255 or BJEAFBPL_03154.
- succinate(2-) [extracellular space] <=> succinate(2-) [periplasm]. succinate transport via diffusion (extracellular to periplasm), encoded by BJEAFBPL_01137 or BJEAFBPL_01833 or BJEAFBPL_02255 or BJEAFBPL_03154.
- sucrose [extracellular space] <=> sucrose [periplasm]. sucrose transport transport via diffusion (extracellular to periplasm), encoded by BJEAFBPL_01137 or BJEAFBPL_01833 or BJEAFBPL_02255 or BJEAFBPL_03154.
- glycerol 2-phosphate(2-) [extracellular space] <=> glycerol 2-phosphate(2-) [periplasm]. Glycerol-2-phosphate transport via diffusion (extracellular to periplasm), encoded by BJEAFBPL_01137 or BJEAFBPL_01833 or BJEAFBPL_02255 or BJEAFBPL_03154.
- O-phosphonato-L-serine(2-) [extracellular space] <=> O-phosphonato-L-serine(2-) [periplasm]. phospho-L-serine transport via diffusion (extracellular to periplasm), encoded by BJEAFBPL_01137 or BJEAFBPL_01833 or BJEAFBPL_02255 or BJEAFBPL_03154.
- L-tartrate(2-) [extracellular space] <=> L-tartrate(2-) [periplasm]. Tartrate transport via diffusion (extracellular to periplasm), encoded by BJEAFBPL_01137 or BJEAFBPL_01833 or BJEAFBPL_02255 or BJEAFBPL_03154.
- D-ribofuranose 5-phosphate(2-) [extracellular space] <=> D-ribofuranose 5-phosphate(2-) [periplasm]. Ribose 5-phosphate transport via diffusion (extracellular to periplasm), encoded by BJEAFBPL_01137 or BJEAFBPL_01833 or BJEAFBPL_02255 or BJEAFBPL_03154.
- O-phosphonato-L-threonine(2-) [extracellular space] <=> O-phosphonato-L-threonine(2-) [periplasm]. phospho-L-threonine transport via diffusion (extracellular to periplasm), encoded by BJEAFBPL_01137 or BJEAFBPL_01833 or BJEAFBPL_02255 or BJEAFBPL_03154.
- O(4)-phosphonatotyrosine(2-) [extracellular space] <=> O(4)-phosphonatotyrosine(2-) [periplasm]. phopho-L-tyrosine transport via diffusion (extracellular to periplasm), encoded by BJEAFBPL_01137 or BJEAFBPL_01833 or BJEAFBPL_02255 or BJEAFBPL_03154.
- taurine [extracellular space] <=> taurine [periplasm]. taurine transport via diffusion (extracellular to periplasm), encoded by BJEAFBPL_01137 or BJEAFBPL_01833 or BJEAFBPL_02255 or BJEAFBPL_03154.
- L-threonine zwitterion [extracellular space] <=> L-threonine zwitterion [periplasm]. L-threonine transport via diffusion (extracellular to periplasm), encoded by BJEAFBPL_01137 or BJEAFBPL_01833 or BJEAFBPL_02255 or BJEAFBPL_03154.
- thymidine [extracellular space] <=> thymidine [periplasm]. thymidine transport via diffusion (extracellular to periplasm), encoded by BJEAFBPL_01137 or BJEAFBPL_01833 or BJEAFBPL_02255 or BJEAFBPL_03154.
- citrate(3-) [extracellular space] <=> citrate(3-) [periplasm]. citrate transport via diffusion (extracellular to periplasm), encoded by BJEAFBPL_01137 or BJEAFBPL_01833 or BJEAFBPL_02255 or BJEAFBPL_03154.